One subsystem of 119856.8 (emmamglass/PATHGENN), a genome-scale metabolic model of Francisella tularensis subsp. tularensis: 19 reactions and 28 genes.
The model file names no subsystems; reactions are grouped by the subsystem or pathway that their identifiers have in BiGG, VMH, KEGG or MetaCyc, so a group may be only a fragment of its pathway.
The model names genes by KEGG entries, such as ftd:AS84_1126. These are probably homologs, not this organism's own genes.

1. 2-Oxosuccinamate amidohydrolase, EC 3.5.1.-, 3.5.1.3
   2-Oxosuccinamate + H2O ⇌ NH3 + Oxaloacetate  (cytosol)
   Genes: ftd:AS84_1126 or hgn:E6W36_08880 or fcn:FN3523_1457

2. 2-oxoglutarate-glutamate aminotransferase, EC 2.6.1.1
   L-Aspartate + 2-Oxoglutarate ⇌ Oxaloacetate + L-Glutamate  (cytosol)
   Genes: ftd:AS84_762 or ftw:FTW_1295 or ftd:AS84_1367

3. GOGAT, EC 1.4.1.13
   NADP + 2 L-Glutamate ⇌ NADPH + 2-Oxoglutarate + L-Glutamine + H+  (cytosol)
   Genes: cex:CSE_04160

4. Glutamate Dehydrogenase 2, EC 1.4.1.3, 1.4.1.4
   H2O + NADP + L-Glutamate ⇌ NADPH + NH3 + 2-Oxoglutarate + H+  (cytosol)
   Genes: cex:CSE_04160 or ftn:FTN_1532

5. ALT, EC 2.6.1.2
   2-Oxoglutarate + L-Alanine ⇌ Pyruvate + L-Glutamate  (cytosol)
   Genes: lhk:LHK_02491

6. Glutamate-Ammonia Ligase, EC 6.3.1.2
   ATP + NH3 + L-Glutamate → ADP + Phosphate + L-Glutamine + H+  (cytosol)
   Genes: ftd:AS84_541

7. GLUN, EC 3.5.1.2, 3.5.1.38, 6.3.5.4
   H2O + L-Glutamine → NH3 + L-Glutamate  (cytosol)
   Genes: ftd:AS84_676 or pbk:Back11_63590 or haxi:HAALTHF_04080n or ftd:AS84_677 or ftn:FTN_0171

8. Glucosamine--Fructose-6-Phosphate Aminotransferase (Isomerizing), EC 2.6.1.16
   D-fructose-6-phosphate + L-Glutamine ⇌ D-Glucosamine phosphate + L-Glutamate  (cytosol)
   Genes: ftd:AS84_1442 or ftd:AS84_201

9. GLUDC, EC 4.1.1.15
   L-Glutamate + H+ → CO2 + GABA  (cytosol)
   Genes: ftn:FTN_1701

10. (S)-1-Pyrroline-5-Carboxylate:Nadp+ Oxidoreductase, EC 1.5.1.12
   2 H2O + NADP + 1-Pyrroline-5-carboxylate ⇌ NADPH + L-Glutamate + H+  (cytosol)
   Genes: ftd:AS84_1382

11. 1-Pyrroline-5-Carboxylate Dehydrogenase, EC 1.5.1.12
   2 H2O + NAD + 1-Pyrroline-5-carboxylate ⇌ NADH + L-Glutamate + H+  (cytosol)
   Genes: ftd:AS84_1382

12. AS, EC 6.3.5.4
   H2O + ATP + L-Aspartate + L-Glutamine → PPi + AMP + L-Glutamate + 2 H+ + L-Asparagine  (cytosol)
   Genes: ftd:AS84_1593

13. ASNN, EC 3.5.1.1, 3.5.1.38
   L-Asparagine + H2O → NH3 + L-Aspartate  (cytosol)
   Genes: ftd:AS84_1309 or ftd:AS84_1433 or ftn:FTN_0588 or ftn:FTN_0555

14. L-Aspartate 4-Carboxy-Lyase (L-Alanine-Forming), EC 4.1.1.12
   L-Aspartate + H+ → CO2 + L-Alanine  (cytosol)
   Genes: fty:CH70_1724

15. L-ASPARTATE-OXIDASE-RXN, EC 1.4.3.16, 1.4.3.2
   H2O + O2 + L-Aspartate → NH3 + H2O2 + Oxaloacetate  (cytosol)
   Genes: ftd:AS84_1848

16. 2-Oxoglutaramate amidohydrolase, EC 3.5.1.-, 3.5.1.111, 3.5.1.3
   2-Oxoglutaramate + H2O ⇌ NH3 + 2-Oxoglutarate  (cytosol)
   Genes: ftd:AS84_1126 or hgn:E6W36_08880 or fcn:FN3523_1457

17. Succinate-Semialdehyde Dehydrogenase (Nad(P)+), EC 1.2.1.16, 1.2.1.79
   4-Oxobutanoate + H2O + NADP ⇌ NADPH + Succinate + 2 H+  (cytosol)
   Genes: ftd:AS84_587

18. Succinate-semialdehyde dehydrogenase, EC 1.2.1.16, 1.2.1.24
   H2O + NAD + 4-Oxobutanoate ⇌ NADH + Succinate + 2 H+  (cytosol)
   Genes: ftd:AS84_587

19. 2-(Nomega-L-arginino)succinate arginine-lyase (fumarate-forming), EC 4.3.2.1
   L-Argininosuccinate ⇌ L-Arginine + Fumarate  (cytosol)
   Genes: kan:IMCC3317_07850

Subsystem: Alanine, aspartate and glutamate metabolism